AGORA2 Escherichia coli P0305260 5: Phenylalanine metabolism
Organism: Escherichia coli P0305260 5
26 reactions and 26 genes.

1. 3-hydroxycinnamate hydroxylase, EC 1.14.13.-
   3-hydroxycinnamic acid + H+ + NADH + O2 → 2,3-dihydroxicinnamic acid + H2O + NAD+  (cytosol)
   Genes: ECP03052605_RS02120

2. 3-(3-hydroxy-phenyl)propionate hydroxylase, EC 1.14.13.-
   3-(3-hydroxy-phenyl)propionate + H+ + NADH + O2 → 3-(2,3-Dihydroxyphenyl)propanoate + H2O + NAD+  (cytosol)
   Genes: ECP03052605_RS02120

3. Cinnamate dioxygenase, EC 1.14.12.19, 1.14.12.-
   trans-Cinnamate + H+ + NADH + O2 → cis-3-(3-carboxyethenyl)-3,5-cyclohexadiene-1,2-diol + NAD+  (cytosol)
   Genes: ECP03052605_RS13865 or ECP03052605_RS13870

4. 2,3-dihydroxycinnamate dehydrogenase, EC 1.3.1.87
   cis-3-(3-carboxyethenyl)-3,5-cyclohexadiene-1,2-diol + NAD+ → 2,3-dihydroxicinnamic acid + H+ + NADH  (cytosol)
   Genes: ECP03052605_RS13880

5. 3-deoxy-D-arabino-heptulosonate 7-phosphate synthetase, EC 4.1.2.15
   D-Erythrose 4-phosphate + H2O + Phosphoenolpyruvate → 2-Dehydro-3-deoxy-D-arabino-heptonate 7-phosphate + phosphate  (cytosol)
   Genes: (ECP03052605_RS04095 or ECP03052605_RS09345 or ECP03052605_RS14210) and unknown genes

6. 3-dehydroquinate synthase, EC 4.2.3.4
   2-Dehydro-3-deoxy-D-arabino-heptonate 7-phosphate → 3-Dehydroquinate + phosphate  (cytosol)
   Genes: ECP03052605_RS18070

7. 3-dehydroquinate dehydratase, irreversible, EC 4.2.1.10
   3-Dehydroquinate → 3-Dehydroshikimate + H2O  (cytosol)
   Genes: ECP03052605_RS09280

8. shikimate dehydrogenase, EC 1.1.1.25
   3-Dehydroshikimate + H+ + NADPH ⇌ NADP+ + Shikimate  (cytosol)
   Genes: ECP03052605_RS17520 or ECP03052605_RS09275

9. shikimate kinase, EC 2.7.1.71
   ATP + Shikimate → ADP + H+ + Shikimate 5-phosphate  (cytosol)
   Genes: 1116194.3.3569_1.peg

10. 3-phosphoshikimate 1-carboxyvinyltransferase, EC 2.5.1.19
   Phosphoenolpyruvate + Shikimate 5-phosphate ⇌ 5-O-(1-Carboxyvinyl)-3-phosphoshikimate + phosphate  (cytosol)
   Genes: 1116194.3.994_6.peg

11. chorismate synthase, EC 4.2.3.5
   5-O-(1-Carboxyvinyl)-3-phosphoshikimate → chorismate + phosphate  (cytosol)
   Genes: 1116194.3.2509.peg

12. chorismate mutase, EC 5.4.99.5
   chorismate → Prephenate  (cytosol)
   Genes: 1116194.3.2777_10_13.peg or 1116194.3.2778_10_23.peg or 1116194.3.540_10.peg

13. L-arogenate:2-oxoglutarate aminotransferase, EC 2.6.1.57
   L-Arogenate + Oxaloacetate ⇌ L-aspartate + Prephenate  (cytosol)
   Genes: 1116194.3.1014_21.peg or 1116194.3.2196_20.peg or 1116194.3.4296_16.peg

14. prephenate dehydratase, EC 4.2.1.51
   H+ + Prephenate → CO2 + H2O + keto-phenylpyruvate  (cytosol)
   Genes: 1116194.3.2777_10_13.peg

15. Phenylalanine Transaminase, EC 2.6.1.1, 2.6.1.42, 2.6.1.5, 2.6.1.57, 2.6.1.58, 2.6.1.9
   2-Oxoglutarate + L-phenylalanine ⇌ L-glutamate + keto-phenylpyruvate  (cytosol)
   Genes: 1116194.3.1014_21.peg or 1116194.3.2196_20.peg or 1116194.3.4296_16.peg

16. Phenylpyruvate:Oxygen Oxidoreductase (Hydroxylating, Decarboxylating), EC 1.13.11.27
   O2 + keto-phenylpyruvate → 2-Hydroxyphenylacetate + CO2  (cytosol)
   Genes: ECP03052605_RS22605

17. 2-hydroxy-6-ketonona-2,4-dienedioic acid hydrolase, EC 3.7.1.-
   H2O + 2-Hydroxy-6-oxonona-2,4-diene-1,9-dioate → H+ + 2-Oxopent-4-enoate + Succinate  (cytosol)
   Genes: ECP03052605_RS02130

18. 2-oxopent-4-enoate hydratase, EC 4.2.1.80
   H2O + 2-Oxopent-4-enoate → 4-Hydroxy-2-oxopentanoate  (cytosol)
   Genes: ECP03052605_RS02135

19. 4-hydroxy-2-oxopentanoate aldolase, EC 4.1.3.39
   4-Hydroxy-2-oxopentanoate → Acetaldehyde + Pyruvate  (cytosol)
   Genes: ECP03052605_RS02145

20. 2-hydroxy-6-ketononotrienedioate hydrolase, EC 3.7.1.14
   H2O + 2-hydroxy-6-ketononatrienedioate → Fumarate + H+ + 2-Oxopent-4-enoate  (cytosol)
   Genes: ECP03052605_RS02130

21. Melilotate 3-monooxygenase, EC 1.14.13.4
   H+ + Melilotate + NADH + O2 → 3-(2,3-Dihydroxyphenyl)propanoate + H2O + NAD+  (cytosol)
   Genes: ECP03052605_RS02120

22. Phenylacetate Coenzyme A Ligase, EC 6.2.1.30
   ATP + CoA + phenylacetate → AMP + phenylacetyl-CoA(4-) + Diphosphate  (cytosol)

23. predicted multicomponent oxygenase/reductase subunit for phenylacetic acid degradation, EC 1.14.13.149
   H2O + O2 + phenylacetyl-CoA(4-) → cis-dihydrodiol derivative of phenylacetyl-CoA  (cytosol)

24. Beta-ketoadipyl-CoA thiolase, EC 2.3.1.16
   CoA + cis-dihydrodiol derivative of phenylacetyl-CoA + H2O → Acetyl-CoA + 3-hydroxyadipyl-CoA  (cytosol)

25. Phenylpropanoate Dioxygenase, EC 1.14.12.19
   H+ + NADH + O2 + Phenylpropanoate → cis-3-(3-carboxyethyl)-3,5-cyclohexadiene-1,2-diol + NAD+  (cytosol)
   Genes: ECP03052605_RS13865 or ECP03052605_RS13870 or (ECP03052605_RS13875 and ECP03052605_RS13885)

26. 2,3-dihydroxyphenylpropionate dehydrogenase, EC 1.3.1.87
   cis-3-(3-carboxyethyl)-3,5-cyclohexadiene-1,2-diol + NAD+ → 3-(2,3-Dihydroxyphenyl)propanoate + H+ + NADH  (cytosol)
   Genes: ECP03052605_RS13880

Genes: ECP03052605_RS02120, 1116194.3.2777_10_13.peg, 1116194.3.2778_10_23.peg, 1116194.3.540_10.peg, 1116194.3.2509.peg, ECP03052605_RS13865, ECP03052605_RS13870, ECP03052605_RS04095, ECP03052605_RS09345, ECP03052605_RS14210, ECP03052605_RS13880, ECP03052605_RS18070, ECP03052605_RS09280, ECP03052605_RS02130, ECP03052605_RS02145, 1116194.3.1014_21.peg, 1116194.3.2196_20.peg, 1116194.3.4296_16.peg, ECP03052605_RS02135, ECP03052605_RS22605, ECP03052605_RS13875, ECP03052605_RS13885, 1116194.3.994_6.peg, ECP03052605_RS17520, ECP03052605_RS09275, 1116194.3.3569_1.peg